Ascorbate and aldarate metabolism in Bacillus cereus m1550
Subsystem of AGORA2 Bacillus cereus m1550, a genome-scale metabolic model of Bacillus cereus m1550, version 2.01. It holds 5 reactions and 9 genes.

1. galactarate dehydratase (GALCTD), EC 4.2.1.42
   D-Galactarate => 5-Dehydro-4-deoxy-D-glucarate + Water  (cytosol)
   Genes: BCERE0011_RS11995 or WP_000689438.1 or WP_001024165.1 or BCERE0011_RS05700 or BCERE0011_RS02215

2. 5-Dehydro-4-deoxy-D-glucarate hydro-lyase (decarboxylating), irreversible (D4DGCDi)
   5-Dehydro-4-deoxy-D-glucarate + proton => 2,5-Dioxopentanoate + Carbon dioxide + Water  (cytosol)
   Genes: WP_000168654.1 or WP_000934340.1

3. L-gulono-1,4-lactone oxidase (EC 1.1.3.8) (GULLACO)
   L-ascorbate + proton <=> L-xylo-Hexulonolactone  (cytosol)
   Genes: BCERE0011_RS03135

4. L-gulono-1,4-lactone oxidase (EC 1.1.3.8) (GULLACOX)
   L-gulono-1,4-lactone + O2 => Hydrogen peroxide + L-xylo-Hexulonolactone  (cytosol)
   Genes: BCERE0011_RS03135

5. L-Gulono-1,4-lactone lactonohydrolase (LGCN14LACH)
   L-gulono-1,4-lactone + Water <=> L-gulonate + proton  (cytosol)
   Genes: WP_001254073.1